Atrazine degradation in Rhodotorula toruloides NP11
Subsystem of Rhodosporidium toruloides-GEM_v1.3.0 (SysBioChalmers/MESBcourse), a genome-scale metabolic model of Rhodotorula toruloides NP11. It holds 4 reactions and 2 genes.
The model file names no subsystems; reactions are grouped by the subsystem or pathway that their identifiers have in BiGG, VMH, KEGG or MetaCyc, so a group may be only a fragment of its pathway.

reaction | equation | compartment | EC | gene rule | PMID
r_1075_EXP_1: urea carboxylase | 0.176168 prot_M7XNE0 + ATP + bicarbonate + urea → ADP + H+ + phosphate + urea-1-carboxylic acid | cytoplasm | 3.5.1.54, 6.3.4.6 | RHTO_01350 | -
r_0191_EXP_1: allophanate hydrolase | 0.176168 prot_M7XNE0 + 3 H+ + H2O + urea-1-carboxylic acid → 2 ammonium + 2 CO2 | cytoplasm | 3.5.1.54, 6.3.4.6 | RHTO_01350 | -
r_0191_EXP_2: allophanate hydrolase | 0.107415 prot_M7WMD7 + 3 H+ + H2O + urea-1-carboxylic acid → 2 ammonium + 2 CO2 | cytoplasm | 3.5.1.54, 6.3.4.6 | RHTO_01732 | -
r_1075_EXP_2: urea carboxylase | 0.107415 prot_M7WMD7 + ATP + bicarbonate + urea → ADP + H+ + phosphate + urea-1-carboxylic acid | cytoplasm | 3.5.1.54, 6.3.4.6 | RHTO_01732 | -